# Ribosome - Chlamydia trachomatis L2c
KEGG pathway cto03010
Organism: Chlamydia trachomatis L2c (Prokaryotes > Bacteria > Chlamydiota > Chlamydia)
Derived from the reference map by orthology, which does not show that the pathway is active here.
Class: Genetic Information Processing > Translation

Genes
  CTL2C_1000: 16S ribosomal RNA [K01977]
  CTL2C_1003: 16S ribosomal RNA [K01977]
  CTL2C_1001: 23S ribosomal RNA [K01980]
  CTL2C_1002: 23S ribosomal RNA [K01980]
  CTL2C_1004: 5S ribosomal RNA [K01985]
  CTL2C_1005: 5S ribosomal RNA [K01985]
  rpsA (CTL2C_563): ribosomal protein S1 [K02945]
  rpsB (CTL2C_481): ribosomal protein S2 [K02967]
  rpsC (CTL2C_764): ribosomal protein S3 [K02982]
  rpsD (CTL2C_518): ribosomal protein S4 [K02986]
  rpsE (CTL2C_871): ribosomal protein S5 [K02988]
  rpsF (CTL2C_746): ribosomal protein S6 [K02990]
  rpsG (CTL2C_294): ribosomal protein S7 [K02992]
  CTL2C_287: 30S ribosomal protein S8 [K02994]
  CTL2C_41: ribosomal protein S9/S16 family protein [K02996]
  rpsJ (CTL2C_642): ribosomal protein S10 [K02946]
  rpsK (CTL2C_591): 30S ribosomal protein S11 [K02948]
  rpsL (CTL2C_471): ribosomal protein S12 [K02950]
  rpsM (CTL2C_410): 30S ribosomal protein S13 [K02952]
  CTL2C_624: ribosomal protein S14p/S29e family protein [K02954]
  rpsO (CTL2C_473): ribosomal protein S15 [K02956]
  rpsP (CTL2C_32): ribosomal protein S16 [K02959]
  rpsQ (CTL2C_956): 30S ribosomal protein S17 [K02961]
  rpsR (CTL2C_931): ribosomal protein S18 [K02963]
  rpsS (CTL2C_88): ribosomal protein S19 [K02965]
  rpsT (CTL2C_899): ribosomal protein S20 [K02968]
  rpsU (CTL2C_266): ribosomal protein S21 [K02970]
  rplA (CTL2C_604): ribosomal protein L1 [K02863]
  rplB (CTL2C_483): ribosomal protein L2 [K02886]
  rplC (CTL2C_657): 50S ribosomal protein L3 [K02906]
  CTL2C_115: 50S ribosomal protein L4 [K02926]
  CTL2C_827: 50S ribosomal protein L5 [K02931]
  rplF (CTL2C_255): ribosomal protein L6 [K02933]
  rplI (CTL2C_229): ribosomal protein L9 [K02939]
  CTL2C_58: ribosomal protein L10 family protein [K02864]
  rplK (CTL2C_199): ribosomal protein L11 [K02867]
  rplL (CTL2C_356): ribosomal protein L7/L12 [K02935]
  rplM (CTL2C_735): ribosomal protein L13 [K02871]
  rplN (CTL2C_929): ribosomal protein L14 [K02874]
  rplO (CTL2C_860): ribosomal protein L15 [K02876]
  rplP (CTL2C_26): ribosomal protein L16 [K02878]
  rplQ (CTL2C_109): ribosomal protein L17 [K02879]
  rplR (CTL2C_50): ribosomal protein L18 [K02881]
  rplS (CTL2C_107): ribosomal protein L19 [K02884]
  rplT (CTL2C_851): ribosomal protein L20 [K02887]
  rplU (CTL2C_705): ribosomal protein L21 [K02888]
  rplV (CTL2C_569): ribosomal protein L22 [K02890]
  CTL2C_22: 50S ribosomal protein L23 [K02892]
  rplX (CTL2C_271): ribosomal protein L24 [K02895]
  CTL2C_617: ribosomal protein L25, Ctc-form [K02897]
  rpmA (CTL2C_673): ribosomal protein L27 [K02899]
  rpmB (CTL2C_864): ribosomal protein L28 [K02902]
  rpmC (CTL2C_737): ribosomal protein L29 [K02904]
  rpmE (CTL2C_561): ribosomal protein L31 [K02909]
  rpmF (CTL2C_666): ribosomal protein L32 [K02911]
  rpmG (CTL2C_557): ribosomal protein L33 [K02913]
  rpmH (CTL2C_804): ribosomal protein L34 [K02914]
  rpmJ (CTL2C_503): ribosomal protein L36 [K02919]
